C_acetobutylicum (DriesClose/Validation-PaRMMoSaHN): L-lysine degradation VI
Organism: an organism or community that the file does not name
3 reactions and 1 gene.

reaction | equation | compartment | EC | gene rule | PMID
L-2-Aminoadipate-6-semialdehyde:NAD(P)+ 6-oxidoreductase | PPi + alpha-Aminoadipoyl-C6-AMP → ATP + L-2-Aminoadipate | cytosol | 1.2.1.31 | BCPNCO_18690 | -
L-2-Aminoadipate-6-semialdehyde:NAD+ 6-oxidoreductase | H2O + NAD + 2-Aminoadipate 6-semialdehyde ⇌ 2 H+ + NADH + L-2-Aminoadipate | cytosol | 1.2.1.31 | BCPNCO_18690 | -
L-2-Aminoadipate-6-semialdehyde:NADP+ 6-oxidoreductase | H2O + NADP + 2-Aminoadipate 6-semialdehyde ⇌ 2 H+ + NADPH + L-2-Aminoadipate | cytosol | 1.2.1.31 | BCPNCO_18690 | -